Nicotinate and nicotinamide metabolism in Lactiplantibacillus plantarum
Subsystem of Lactobacillus plantarum strain RI-165 (Tjmoutinho/Lactobacillus), a genome-scale metabolic model of Lactiplantibacillus plantarum. It holds 8 reactions and 9 genes.
The model file names no subsystems; reactions are grouped by the subsystem or pathway that their identifiers have in BiGG, VMH, KEGG or MetaCyc, so a group may be only a fragment of its pathway.

1. Nicotinamide amidohydrolase (rxn00938_c), EC 3.5.1.19, 3.5.1.4
   H2O + Nicotinamide → NH3 + Niacin  (cytosol)
   Genes: 1590_._357_._peg_._271

2. Nicotinate D-ribonucleotide:diphosphate phosphoribosyltransferase (rxn01265_c), EC 2.4.2.11
   PPi + Nicotinate ribonucleotide ⇌ PRPP + Niacin  (cytosol)
   Genes: 1590_._357_._peg_._2202 or 1590_._357_._peg_._3009

3. Nicotinate-nucleotide:pyrophosphate phosphoribosyltransferase (carboxylating) (rxn02402_c), EC 2.4.2.19
   H+ + PRPP + Quinolinate → CO2 + PPi + Nicotinate ribonucleotide  (cytosol)
   Genes: 1590_._357_._peg_._903

4. ATP:nicotinamide-nucleotide adenylyltransferase (rxn02155_c), EC 2.7.7.1, 2.7.7.18
   ATP + Nicotinate ribonucleotide ⇌ PPi + Deamido-NAD  (cytosol)
   Genes: 1590_._357_._peg_._1141 or 1590_._357_._peg_._1141

5. deamido-NAD+:ammonia ligase (AMP-forming) (rxn00138_c), EC 6.3.1.5, 6.3.5.1
   ATP + NH3 + Deamido-NAD → NAD + PPi + AMP + 2 H+  (cytosol)
   Genes: 1590_._357_._peg_._2203

6. ATP:N-ribosylnicotinamide 5'-phosphotransferase (rxn01671_c), EC 2.7.1.22
   ATP + N-Ribosylnicotinamide ⇌ ADP + H+ + Nicotinamide ribonucleotide  (cytosol)
   Genes: 1590_._357_._peg_._160 or 1590_._357_._peg_._1764

7. ATP:nicotinamide-nucleotide adenylyltransferase (rxn00105_c), EC 2.7.7.1, 2.7.7.18
   ATP + Nicotinamide ribonucleotide ⇌ NAD + PPi  (cytosol)
   Genes: 1590_._357_._peg_._1141

8. ATP:NAD+ 2'-phosphotransferase (rxn00077_c), EC 2.7.1.23
   ATP + NAD ⇌ NADP + ADP + H+  (cytosol)
   Genes: 1590_._357_._peg_._2905